SRR9274882.asm1 (Gibbons-Lab/2021_microbiome_course_data): Glyoxylate and dicarboxylate metabolism
Organism: an organism or community that the file does not name
4 reactions and 3 genes.
The model file names no subsystems; reactions are grouped by the subsystem or pathway that their identifiers have in BiGG, VMH, KEGG or MetaCyc, so a group may be only a fragment of its pathway.

1. 2-dehydro-3-deoxy-phosphogluconate aldolase, EC 4.1.3.16, 4.1.3.42
   4 Hydroxy 2 oxoglutarate <=> Glyoxylate + Pyruvate  (cytosol)
   Rhea 18169, 18170; KEGG R00470; MetaNetX MNXR97219

2. Glyoxylate oxidase
   Glyoxylate + H2O + NAD+ => 2 H+ + NADH + Oxalate  (cytosol)
   Genes: k141_44_226
   MetaNetX MNXR100304

3. Serine-glyoxilate aminotransferase, EC 2.6.1.45
   Glyoxylate + L-Serine <=> Glycine + Hydroxypyruvate  (cytosol)
   Rhea 19125, 19126; KEGG R00588; MetaNetX MNXR104361

4. (3R)-3-Hydroxybutanoyl-CoA hydro-lyase, EC 4.2.1.55
   (R)-3-Hydroxybutyryl-CoA <=> Crotonoyl-CoA + H2O  (cytosol)
   Genes: k141_93_71 or k141_93_72
   MetaNetX MNXR94890